AGORA2 Bacteroides intestinalis KLE1704: Aminosugar metabolism
Organism: Bacteroides intestinalis KLE1704
14 reactions and 37 genes.

1. N-Acetylglucosamine-6-Phosphate Deacetylase, EC 3.5.1.25
   N-acetyl-D-glucosamine 6-phosphate(2-) + H2O => Acetate + D-Glucosamine 6-phosphate  (cytosol)
   Genes: Bacteroides_intestinalis_KLE1704__.RAST.CDS.3353

2. Glucosamine-6-Phosphate Deaminase, EC 3.5.99.6
   D-Glucosamine 6-phosphate + H2O => D-Fructose 6-phosphate + Ammonium  (cytosol)
   Genes: (Bacteroides_intestinalis_KLE1704__.RAST.CDS.3354 or Bacteroides_intestinalis_KLE1704__.RAST.CDS.2426 or Bacteroides_intestinalis_KLE1704__.RAST.CDS.329 or Bacteroides_intestinalis_KLE1704__.RAST.CDS.848) or Bacteroides_intestinalis_KLE1704__.RAST.CDS.3959

3. Glutamine-Fructose-6-Phosphate Transaminase, EC 2.6.1.16
   D-Fructose 6-phosphate + L-glutamine => D-Glucosamine 6-phosphate + L-glutamate  (cytosol)
   Genes: Bacteroides_intestinalis_KLE1704__.RAST.CDS.4965

4. Hexosaminidase, EC 3.2.1.52
   N,N-diacetylchitobiose + H2O <=> 2 N-acetyl-D-glucosamine  (cytosol)
   Genes: Bacteroides_intestinalis_KLE1704__.RAST.CDS.187 or Bacteroides_intestinalis_KLE1704__.RAST.CDS.188 or Bacteroides_intestinalis_KLE1704__.RAST.CDS.3955 or Bacteroides_intestinalis_KLE1704__.RAST.CDS.4338 or Bacteroides_intestinalis_KLE1704__.RAST.CDS.2650 or Bacteroides_intestinalis_KLE1704__.RAST.CDS.3356 or Bacteroides_intestinalis_KLE1704__.RAST.CDS.3963 or Bacteroides_intestinalis_KLE1704__.RAST.CDS.1405 or Bacteroides_intestinalis_KLE1704__.RAST.CDS.4400 or Bacteroides_intestinalis_KLE1704__.RAST.CDS.627

5. N-Acetylglucosamine 2-Epimerase, EC 5.1.3.8
   N-acetyl-D-glucosamine <=> N-acetyl-D-mannosamine  (cytosol)
   Genes: Bacteroides_intestinalis_KLE1704__.RAST.CDS.3970 or Bacteroides_intestinalis_KLE1704__.RAST.CDS.3844

6. N-acetylneuraminate synthase, EC 2.5.1.56, 4.1.3.19
   N-acetyl-D-mannosamine + H2O + Phosphoenolpyruvate => N-acetylneuraminate + phosphate  (cytosol)
   Genes: Bacteroides_intestinalis_KLE1704__.RAST.CDS.1801 or Bacteroides_intestinalis_KLE1704__.RAST.CDS.340

7. CMP Sialic Acid Synthase, EC 2.7.7.43
   N-acetylneuraminate + CTP => CMP-N-acetyl-beta-neuraminate(2-) + Diphosphate  (cytosol)
   Genes: Bacteroides_intestinalis_KLE1704__.RAST.CDS.339

8. UDP-N-acetyl-D-glucosamine 2-epimerase (Hydrolysis), EC 3.2.1.183, 5.1.3.14, 5.1.3.7
   H2O + UDP-N-acetyl-alpha-D-glucosamine(2-) <=> N-acetyl-D-mannosamine + H+ + UDP  (cytosol)
   Genes: Bacteroides_intestinalis_KLE1704__.RAST.CDS.334 or Bacteroides_intestinalis_KLE1704__.RAST.CDS.2313 or Bacteroides_intestinalis_KLE1704__.RAST.CDS.3861

9. UDP-N-Acetylglucosamine Diphosphorylase, EC 2.7.7.23
   N-Acetyl-D-glucosamine 1-phosphate + H+ + UTP => Diphosphate + UDP-N-acetyl-alpha-D-glucosamine(2-)  (cytosol)

10. UDP-N-acetylglucosamine 2-epimerase, EC 5.1.3.14
   UDP-N-acetyl-alpha-D-glucosamine(2-) <=> UDP-N-acetyl-D-mannosamine  (cytosol)
   Genes: Bacteroides_intestinalis_KLE1704__.RAST.CDS.3861 or Bacteroides_intestinalis_KLE1704__.RAST.CDS.334 or Bacteroides_intestinalis_KLE1704__.RAST.CDS.2313

11. UDP-N-Acetylglucosamine 4-Epimerase, EC 5.1.3.7
   UDP-N-acetyl-alpha-D-glucosamine(2-) <=> UDP-N-acetyl-D-galactosamine(2-)  (cytosol)
   Genes: Bacteroides_intestinalis_KLE1704__.RAST.CDS.2542 or Bacteroides_intestinalis_KLE1704__.RAST.CDS.3064 or Bacteroides_intestinalis_KLE1704__.RAST.CDS.2147 or Bacteroides_intestinalis_KLE1704__.RAST.CDS.2543 or Bacteroides_intestinalis_KLE1704__.RAST.CDS.159 or Bacteroides_intestinalis_KLE1704__.RAST.CDS.3927 or Bacteroides_intestinalis_KLE1704__.RAST.CDS.1017

12. UDP-N-acetylglucosamine acyltransferase, EC 2.3.1.129
   (R)-3-Hydroxytetradecanoyl-[acyl-carrier protein] + UDP-N-acetyl-alpha-D-glucosamine(2-) <=> acyl carrier protein + UDP-3-O-(3-hydroxytetradecanoyl)-N-acetylglucosamine  (cytosol)
   Genes: Bacteroides_intestinalis_KLE1704__.RAST.CDS.4740 or Bacteroides_intestinalis_KLE1704__.RAST.CDS.2386

13. UDP-N-acetylglucosamine 1-carboxyvinyltransferase (EC 2.5.1.7)
   Phosphoenolpyruvate + UDP-N-acetyl-alpha-D-glucosamine(2-) <=> phosphate + UDP-N-acetyl-3-O-(1-carboxyvinyl)-D-glucosamine  (cytosol)
   Genes: Bacteroides_intestinalis_KLE1704__.RAST.CDS.382

14. UDPgalactopyranose mutase, EC 5.4.99.9
   UDP-D-galactose(2-) => UDP-D-galacto-1,4-furanose  (cytosol)
   Genes: Bacteroides_intestinalis_KLE1704__.RAST.CDS.658 or Bacteroides_intestinalis_KLE1704__.RAST.CDS.1256